2-Oxocarboxylic acid metabolism - Halopseudomonas phragmitis
KEGG pathway ppha01210
Organism: Halopseudomonas phragmitis (Prokaryotes > Bacteria > other Gammaproteobacteria > Halopseudomonas)
Projected from a reference pathway through KEGG orthologs, so not all of it need apply to this organism.
Only part of this genome's gene assignments is listed here.
Class: Pathway map

## Reactions
* Homoisocitrate => 2-Oxoadipate. Homoisocitrate + NAD+ <=> 2-Oxoadipate + CO2 + NADH + H+ (R01934, EC 1.1.1.87). Catalysed by homoisocitrate dehydrogenase: BVH74_01680.
* Pyruvate => (S)-2-Acetolactate. (S)-2-Acetolactate + CO2 <=> 2 Pyruvate (R00226, EC 2.2.1.6). Catalysed by acetolactate synthase I/II/III large subunit: BVH74_01755.
* 2-Oxobutanoate => (S)-2-Aceto-2-hydroxybutanoate. Pyruvate + 2-Oxobutanoate <=> (S)-2-Aceto-2-hydroxybutanoate + CO2 (R08648, EC 2.2.1.6). Catalysed by acetolactate synthase I/II/III large subunit: BVH74_01755.
* 3-Methyl-2-oxobutanoic acid + Acetyl-CoA => alpha-Isopropylmalate. alpha-Isopropylmalate + CoA <=> Acetyl-CoA + 3-Methyl-2-oxobutanoic acid + H2O (R01213, EC 2.3.3.13). Catalysed by 2-isopropylmalate synthase: BVH74_08100.
* L-Aspartate => 4-Phospho-L-aspartate. ATP + L-Aspartate <=> ADP + 4-Phospho-L-aspartate (R00480, EC 2.7.2.4). Catalysed by aspartate kinase: BVH74_10325.
* L-Aspartate 4-semialdehyde => L-2,4-Diaminobutanoate. L-Glutamate + L-Aspartate 4-semialdehyde <=> 2-Oxoglutarate + L-2,4-Diaminobutanoate (R06977, EC 2.6.1.76). Catalysed by diaminobutyrate-2-oxoglutarate transaminase: BVH74_09810.
* 2-Oxoglutarate <=> L-Glutamate. L-Alanine + 2-Oxoglutarate <=> Pyruvate + L-Glutamate (R00258, EC 2.6.1.2). Catalysed by alanine-synthesizing transaminase: BVH74_11520.
* Links 2-Oxoglutarate + L-Phenylalanine and L-Glutamate + Phenylpyruvate. L-Phenylalanine + 2-Oxoglutarate <=> Phenylpyruvate + L-Glutamate (R00694, EC 2.6.1.1). Catalysed by aspartate aminotransferase: BVH74_08605.
* Links 2-Oxoglutarate + L-Tyrosine and L-Glutamate + 3-(4-Hydroxyphenyl)pyruvate. L-Tyrosine + 2-Oxoglutarate <=> 3-(4-Hydroxyphenyl)pyruvate + L-Glutamate (R00734, EC 2.6.1.1). Catalysed by aspartate aminotransferase: BVH74_08605.
* 2-Oxoglutarate => Succinyl-CoA. 2-Oxoglutarate + CoA + NAD+ <=> Succinyl-CoA + CO2 + NADH + H+ (R08549, EC 1.2.1.105). Catalysed by dihydrolipoyl dehydrogenase: BVH74_15775.
* Homoisocitrate => Oxaloglutarate. Homoisocitrate + NAD+ <=> Oxaloglutarate + NADH + H+ (R04862, EC 1.1.1.87). Catalysed by homoisocitrate dehydrogenase: BVH74_01680.
* Oxaloglutarate => 2-Oxoadipate. Oxaloglutarate <=> 2-Oxoadipate + CO2 (R01936, EC 1.1.1.87). Catalysed by homoisocitrate dehydrogenase: BVH74_01680.
* 2-Oxoadipate => Glutaryl-CoA. 2-Oxoadipate + CoA + NAD+ <=> Glutaryl-CoA + CO2 + NADH + H+ (R01933, EC 1.2.1.-). Catalysed by dihydrolipoyl dehydrogenase: BVH74_15775.
* Pyruvate => Acetyl-CoA. Pyruvate + CoA + NAD+ <=> Acetyl-CoA + CO2 + NADH + H+ (R00209, EC 1.2.1.104). Catalysed by dihydrolipoyl dehydrogenase: BVH74_15775.
* 3-Methyl-2-oxobutanoic acid => 2-Methylpropanoyl-CoA. 3-Methyl-2-oxobutanoic acid + CoA + NAD+ <=> 2-Methylpropanoyl-CoA + CO2 + NADH + H+ (R01210, EC 1.2.1.25). Catalysed by dihydrolipoyl dehydrogenase: BVH74_15775.
* (S)-3-Methyl-2-oxopentanoic acid => (S)-2-Methylbutanoyl-CoA. (S)-3-Methyl-2-oxopentanoic acid + CoA + NAD+ <=> (S)-2-Methylbutanoyl-CoA + CO2 + NADH + H+ (R03171, EC 1.2.1.25). Catalysed by dihydrolipoyl dehydrogenase: BVH74_15775.
* Oxaloacetate <=> L-Aspartate. L-Aspartate + 2-Oxoglutarate <=> Oxaloacetate + L-Glutamate (R00355, EC 2.6.1.1). Catalysed by aspartate aminotransferase: BVH74_08605.
* 4-Methyl-2-oxopentanoate => 3-Methylbutanoyl-CoA. 4-Methyl-2-oxopentanoate + CoA + NAD+ <=> 3-Methylbutanoyl-CoA + CO2 + NADH + H+ (R01651, EC 1.2.1.25). Catalysed by dihydrolipoyl dehydrogenase: BVH74_15775.

## Modules complete in this genome
* Valine/isoleucine biosynthesis, pyruvate => valine / 2-oxobutanoate => isoleucine (M00019)
* Ectoine biosynthesis, aspartate => ectoine (M00033)
* Citrate cycle, second carbon oxidation, 2-oxoglutarate => oxaloacetate (M00011)
* Leucine biosynthesis, 2-oxoisovalerate => 2-oxoisocaproate (M00432)
